Path2Models BMID000000141049: Arginine and proline metabolism
Organism: Shewanella pealeana (strain ATCC 700345 / ANG-SQ1)
65 reactions and 94 genes.
The model assigns no subsystems; reactions are grouped by the KEGG pathway of their KEGG reaction, so a group may be only a fragment of its pathway. Arrows are two-way because the pipeline did not curate directions.

1. L-Glutamate:ammonia ligase (ADP-forming) (MNXR32767_i), EC 6.3.1.2
   H(+) + L-glutamine zwitterion + ADP + phosphate <-> NH4(+) + ATP + L-glutamate  (intracellular)
   Genes: Spea_0945 or Spea_3916 or Spea_1111 or MetaCyc_GHG5_4090_MONOMER

2. L-glutamate:NAD+ oxidoreductase (deaminating) (MNXR32818_i), EC 1.4.1.2, 1.4.1.3, 1.4.1.4
   H2O + NAD(+) + L-glutamate <-> H(+) + NADH(2-) + NH4(+) + 2-oxoglutarate  (intracellular)
   Genes: Spea_1942 or Spea_0527 or Spea_1012 or Spea_1013 or Spea_2070 or MetaCyc_GHG5_2031_MONOMER

3. L-Glutamate:NADP+ oxidoreductase (deaminating) (MNXR33333_i), EC 1.4.1.13, 1.4.1.2, 1.4.1.3, 1.4.1.4
   H2O + NADP(+) + L-glutamate <-> H(+) + NH4(+) + 2-oxoglutarate + NADPH  (intracellular)
   Genes: Spea_0527 or Spea_1012 or Spea_1013 or Spea_1942 or Spea_2070 or MetaCyc_GHG5_1053_MONOMER or MetaCyc_GHG5_561_MONOMER

4. N2-Acetyl-L-ornithine:2-oxoglutarate aminotransferase (MNXR30610_i), EC 2.6.1.11
   2-oxoglutarate + N(2)-acetyl-L-ornithine zwitterion <-> 2-acetamido-5-oxopentanoate + L-glutamate  (intracellular)
   Genes: Spea_3516 or MetaCyc_GHG5_3680_MONOMER

5. N-acetyl-L-glutamate-5-semialdehyde:NADP+ 5-oxidoreductase (phosphrylating) (MNXR571_i), EC 1.2.1.38
   H(+) + N-acetyl-L-gamma-glutamyl phosphate(3-) + NADPH <-> 2-acetamido-5-oxopentanoate + NADP(+) + phosphate  (intracellular)
   Genes: Spea_0227 or MetaCyc_GHG5_250_MONOMER

6. (S)-1-pyrroline-5-carboxylate:NADP+ oxidoreductase (MNXR32829_i), EC 1.5.1.12
   2 H2O + (S)-1-pyrroline-5-carboxylate + NADP(+) <-> H(+) + NADPH + L-glutamate  (intracellular)
   Genes: Spea_3490 or MetaCyc_GHG5_3654_MONOMER

7. L-Glutamine amidohydrolase (MNXR32746_i), EC 1.4.1.13, 1.4.7.1, 3.5.1.2, 3.5.1.38, 4.3.3.6, 6.3.5.4, 6.3.5.5
   H2O + L-glutamine zwitterion <-> NH4(+) + L-glutamate  (intracellular)
   Genes: Spea_1111 or Spea_0945 or Spea_3916 or MetaCyc_GHG5_645_MONOMER or MetaCyc_GHG5_1053_MONOMER or MetaCyc_GHG5_1883_MONOMER or MetaCyc_GHG5_2722_MONOMER or MetaCyc_GHG5_2943_MONOMER or MetaCyc_GHG5_3219_MONOMER or MetaCyc_GHG5_3220_MONOMER or MetaCyc_GHG5_3391_MONOMER or MetaCyc_GHG5_1054_MONOMER or MetaCyc_GHG5_1158_MONOMER

8. (S)-1-pyrroline-5-carboxylate:NAD+ oxidoreductase (MNXR32068_i), EC 1.5.1.-, 1.5.1.12
   2 H2O + (S)-1-pyrroline-5-carboxylate + NAD(+) <-> H(+) + NADH(2-) + L-glutamate  (intracellular)
   Genes: Spea_3490

9. acetyl-CoA:L-glutamate N-acetyltransferase (MNXR30582_i), EC 2.1.4.1, 2.3.1.1
   H(+) + CoA + N-acetyl-L-glutamate(2-) <-> acetyl-CoA(4-) + L-glutamate  (intracellular)
   Genes: Spea_3834 or MetaCyc_GHG5_4008_MONOMER

10. acetyl-CoA:putrescine N-acetyltransferase (MNXR4515_i), EC 2.3.1.57
   H(+) + N-acetylputrescinium + CoA <-> putrescine + acetyl-CoA(4-)  (intracellular)
   Genes: Spea_1042

11. S-adenosylmethioninamine:putrescine 3-aminopropyltransferase (MNXR4892_i), EC 2.5.1.16
   H(+) + spermidine(3+) + 5'-S-methyl-5'-thioadenosine <-> putrescine + S-adenosylmethioninaminium  (intracellular)
   Genes: Spea_3480 or MetaCyc_GHG5_3644_MONOMER

12. S-adenosyl-L-methionine carboxy-lyase [(5-deoxy-5-adenosyl)(3-aminopropyl)methylsulfonium-forming] (MNXR484_i), EC 4.1.1.50
   H(+) + S-adenosyl-L-methionine <-> CO(2) + S-adenosylmethioninaminium  (intracellular)
   Genes: Spea_2479 or MetaCyc_GHG5_2606_MONOMER

13. S-adenosylmethioninamine:spermidine 3-aminopropyltransferase (MNXR4895_i), EC 2.5.1.16, 2.5.1.22
   H(+) + 5'-S-methyl-5'-thioadenosine + spermine(4+) <-> spermidine(3+) + S-adenosylmethioninaminium  (intracellular)
   Genes: Spea_3480 or MetaCyc_GHG5_785_MONOMER

14. L-arginine carboxy-lyase (agmatine-forming) (MNXR778_i), EC 4.1.1.19
   H(+) + L-argininium(1+) <-> CO(2) + agmatinium(2+)  (intracellular)
   Genes: Spea_2480 or MetaCyc_GHG5_2607_MONOMER

15. Agmatine amidinohydrolase (MNXR558_i), EC 3.5.3.11
   H2O + agmatinium(2+) <-> urea + putrescine  (intracellular)
   Genes: Spea_2478 or MetaCyc_GHG5_2605_MONOMER or MetaCyc_GHG5_3960_MONOMER

16. N-Carbamoylputrescine amidohydrolase (MNXR6619_i), EC 3.5.1.53
   2 H(+) + N-carbamoylputrescinium(1+) + H2O <-> putrescine + CO(2) + NH4(+)  (intracellular)
   Genes: Spea_1204 or MetaCyc_GHG5_1261_MONOMER

17. N2-succinyl-L-arginine iminohydrolase (decarboxylating) (MNXR4763_i), EC 2.6.1.69, 3.5.3.23
   2 H(+) + N(2)-(3-carboxylatopropionyl)-L-arginine(1-) + 2 H2O <-> N(2)-succinyl-L-ornithinate(1-) + CO(2) + 2 NH4(+)  (intracellular)
   Genes: Spea_1534 or MetaCyc_GHG5_1619_MONOMER

18. Carbon-dioxide:ammonia ligase (ADP-forming,carbamate-phosphorylating) (MNXR6370_i), EC 6.3.4.16
   3 H(+) + carbamoyl phosphate(2-) + 2 ADP + phosphate <-> CO(2) + NH4(+) + H2O + 2 ATP  (intracellular)
   Genes: MetaCyc_GHG5_3219_MONOMER or MetaCyc_GHG5_3220_MONOMER

19. L-Arginine:oxygen 2-oxidoreductase (decarboxylating) (MNXR5599_i), EC 1.13.12.1
   dioxygen + L-argininium(1+) <-> CO(2) + H2O + 4-guanidiniumylbutanamide(1+)  (intracellular)
   Genes: MetaCyc_GHG5_2607_MONOMER

20. 4-Guanidinobutanamide amidohydrolase (MNXR55041_i), EC 3.5.1.4
   H2O + 4-guanidiniumylbutanamide(1+) <-> 4-guanidinobutanoic acid zwitterion + NH4(+)  (intracellular)
   Genes: MetaCyc_GHG5_2267_MONOMER

21. Agmatine iminohydrolase (MNXR6639_i), EC 3.5.3.12
   H2O + agmatinium(2+) <-> N-carbamoylputrescinium(1+) + NH4(+)  (intracellular)
   Genes: Spea_1202 or MetaCyc_GHG5_1259_MONOMER

22. R07415 (MNXR2613_i), EC 1.4.3.-
   gamma-L-glutamylputrescinium(1+) + H2O + dioxygen <-> gamma-glutamyl-gamma-aminobutyraldehyde + NH4(+) + hydrogen peroxide  (intracellular)
   Genes: Spea_0950 or MetaCyc_GHG5_990_MONOMER

23. R07417 (MNXR17281_i), EC 1.2.1.-
   H(+) + H(+) + NADH(2-) + 4-(L-gamma-glutamylamino)butanoate <-> gamma-glutamyl-gamma-aminobutyraldehyde + H2O + NAD(+)  (intracellular)
   Genes: Spea_0937

24. R07418 (MNXR2598_i), EC 1.2.1.-
   2 H(+) + 4-(L-gamma-glutamylamino)butanoate + NADPH <-> gamma-glutamyl-gamma-aminobutyraldehyde + H2O + NADP(+)  (intracellular)
   Genes: Spea_0937 or MetaCyc_GHG5_977_MONOMER

25. L-Proline:NADP+ 5-oxidoreductase (MNXR55820_i), EC 1.5.1.2
   2 H(+) + (S)-1-pyrroline-5-carboxylate + NADPH <-> L-proline + NADP(+)  (intracellular)
   Genes: Spea_1126 or Spea_3490 or MetaCyc_GHG5_1173_MONOMER

26. trans-4-Hydroxy-L-proline:NADP+ 5-oxidoreductase (MNXR3012_i), EC 1.5.1.12, 1.5.1.2
   H(+) + H(+) + NADPH + 1-pyrroline-3-hydroxy-5-carboxylate <-> NADP(+) + trans-4-hydroxy-L-proline zwitterion  (intracellular)
   Genes: Spea_1126

27. trans-4-Hydroxy-L-proline:NAD+ 5-oxidoreductase (MNXR3011_i), EC 1.5.1.12, 1.5.1.2
   H(+) + H(+) + NADH(2-) + 1-pyrroline-3-hydroxy-5-carboxylate <-> NAD(+) + trans-4-hydroxy-L-proline zwitterion  (intracellular)
   Genes: Spea_1126

28. trans-4-Hydroxy-L-proline:(acceptor) oxidoreductase (MNXR59472_i), EC 1.5.-.-, 1.5.1.12, 1.5.99.8
   H(+) + FADH2 + 1-pyrroline-3-hydroxy-5-carboxylate <-> trans-4-hydroxy-L-proline zwitterion + FAD  (intracellular)
   Genes: Spea_1126

29. trans-4-Hydroxy-L-proline 2-epimerase (MNXR5442_i), EC 5.1.1.8
   cis-4-hydroxy-D-proline zwitterion <-> trans-4-hydroxy-L-proline zwitterion  (intracellular)
   Genes: MetaCyc_GHG5_1788_MONOMER

30. L-Proline:NAD+ 5-oxidoreductase (MNXR4062_i), EC 1.5.1.2, 1.5.99.8
   H(+) + H(+) + NADH(2-) + (S)-1-pyrroline-5-carboxylate <-> L-proline + NAD(+)  (intracellular)
   Genes: Spea_1126 or Spea_3490

31. L-1-Pyrroline-3-hydroxy-5-carboxylate:NAD+ oxidoreductase (MNXR26532_i), EC 1.5.1.-, 1.5.1.12
   2 H2O + NAD(+) + 1-pyrroline-3-hydroxy-5-carboxylate <-> H(+) + NADH(2-) + 4-hydroxy-L-glutamate(1-)  (intracellular)
   Genes: Spea_3490 or MetaCyc_GHG5_3654_MONOMER

32. L-1-Pyrroline-3-hydroxy-5-carboxylate:NADP+ oxidoreductase (MNXR26535_i), EC 1.5.1.12
   2 H2O + NADP(+) + 1-pyrroline-3-hydroxy-5-carboxylate <-> H(+) + 4-hydroxy-L-glutamate(1-) + NADPH  (intracellular)
   Genes: Spea_3490

33. L-erythro-4-Hydroxyglutamate:NAD+ oxidoreductase (MNXR54919_i), EC 1.5.1.12, 1.5.99.8
   H2O + L-4-hydroxyglutamate semialdehyde + NAD(+) <-> 2 H(+) + NADH(2-) + 4-hydroxy-L-glutamate(1-)  (intracellular)
   Genes: Spea_3490

34. L-erythro-4-hydroxyglutamate:2-oxoglutarate aminotransferase (MNXR59766_i), EC 2.6.1.1, 2.6.1.23
   2-oxoglutarate + 4-hydroxy-L-glutamate(1-) <-> L-glutamate + D-4-hydroxy-2-oxoglutarate  (intracellular)
   Genes: Spea_2070

35. D-4-Hydroxy-2-oxoglutarate glyoxylate-lyase (MNXR56317_i), EC 4.1.1.3, 4.1.2.14, 4.1.3.16
   pyruvate + glyoxylate <-> D-4-hydroxy-2-oxoglutarate  (intracellular)
   Genes: Spea_1198 or Spea_1199 or Spea_1200 or Spea_2332

36. D-Aspartate:2-oxoglutarate aminotransferase (MNXR59767_i), EC 2.6.1.21
   4-hydroxy-L-glutamate(1-) + oxaloacetate <-> D-4-hydroxy-2-oxoglutarate + D-aspartate(1-)  (intracellular)
   Genes: Spea_2070

37. N-succinyl-L-glutamate amidohydrolase (MNXR32394_i), EC 3.5.1.96
   succinate(2-) + L-glutamate <-> N-(3-carboxylatopropanoyl)-L-glutamate(3-) + H2O  (intracellular)
   Genes: Spea_2247 or MetaCyc_GHG5_776_MONOMER or MetaCyc_GHG5_2352_MONOMER

38. N-succinyl-L-glutamate 5-semialdehyde:NAD+ oxidoreductase (MNXR4831_i), EC 1.2.1.71
   2 H(+) + NADH(2-) + N-(3-carboxylatopropanoyl)-L-glutamate(3-) <-> N-succinyl-L-glutamic 5-semialdehyde(2-) + H2O + NAD(+)  (intracellular)
   Genes: Spea_3514 or MetaCyc_GHG5_977_MONOMER or MetaCyc_GHG5_1787_MONOMER or MetaCyc_GHG5_2224_MONOMER or MetaCyc_GHG5_3521_MONOMER or MetaCyc_GHG5_3678_MONOMER or MetaCyc_GHG5_4116_MONOMER

39. L-Glutamate 5-semialdehyde:NAD+ oxidoreductase (MNXR32297_i), EC 1.5.1.12
   H2O + L-glutamic 5-semialdehyde zwitterion + NAD(+) <-> 2 H(+) + NADH(2-) + L-glutamate  (intracellular)
   Genes: Spea_3490

40. ATP:L-glutamate 5-phosphotransferase (MNXR32778_i), EC 2.7.2.11
   ATP + L-glutamate <-> L-gamma-glutamyl phosphate(2-) + ADP  (intracellular)
   Genes: Spea_3085 or MetaCyc_GHG5_3230_MONOMER

41. L-glutamate-5-semialdehyde:NADP+ 5-oxidoreductase (phosphorylating) (MNXR2454_i), EC 1.2.1.41
   H(+) + L-gamma-glutamyl phosphate(2-) + NADPH <-> L-glutamic 5-semialdehyde zwitterion + NADP(+) + phosphate  (intracellular)
   Genes: Spea_3084 or MetaCyc_GHG5_3229_MONOMER

42. R03314 (MNXR2453_i)
   H(+) + H2O + (S)-1-pyrroline-5-carboxylate <-> L-glutamic 5-semialdehyde zwitterion  (intracellular)

43. 4-Aminobutyraldehyde:NAD+ oxidoreductase (MNXR14923_i), EC 1.2.1.3
   H2O + 4-ammoniobutanal + NADP(+) <-> 2 H(+) + 4-aminobutanoate + NADPH  (intracellular)
   Genes: Spea_3942

44. 4-aminobutanal:NAD+ 1-oxidoreductase (MNXR337_i), EC 1.2.1.-, 1.2.1.19, 1.2.1.3
   H2O + 4-ammoniobutanal + NAD(+) <-> 2 H(+) + NADH(2-) + 4-aminobutanoate  (intracellular)
   Genes: Spea_3942

45. 4-(Glutamylamino)butanoate amidohydrolase (MNXR31549_i), EC 3.5.1.94
   4-(L-gamma-glutamylamino)butanoate + H2O <-> 4-aminobutanoate + L-glutamate  (intracellular)
   Genes: MetaCyc_GHG5_984_MONOMER

46. N2-Acetyl-L-ornithine:L-glutamate N-acetyltransferase (MNXR33559_i), EC 2.3.1.35
   L-ornithinium(1+) + N-acetyl-L-glutamate(2-) <-> N(2)-acetyl-L-ornithine zwitterion + L-glutamate  (intracellular)
   Genes: Spea_0226

47. N2-Acetyl-L-ornithine amidohydrolase (MNXR437_i), EC 3.5.1.14, 3.5.1.16
   H2O + N(2)-acetyl-L-ornithine zwitterion <-> L-ornithinium(1+) + acetate  (intracellular)
   Genes: Spea_0226 or MetaCyc_GHG5_249_MONOMER

48. Carbamoyl-phosphate:L-ornithine carbamoyltransferase (MNXR3940_i), EC 2.1.3.3
   H(+) + L-citrulline zwitterion + phosphate <-> L-ornithinium(1+) + carbamoyl phosphate(2-)  (intracellular)
   Genes: Spea_0229 or MetaCyc_GHG5_252_MONOMER or MetaCyc_GHG5_989_MONOMER

49. L-ornithine ammonia-lyase (cyclizing; L-proline-forming) (MNXR3985_i), EC 4.3.1.12
   L-ornithinium(1+) <-> L-proline + NH4(+)  (intracellular)
   Genes: Spea_1610 or Spea_3170 or MetaCyc_GHG5_1695_MONOMER or MetaCyc_GHG5_3334_MONOMER

50. Creatinine iminohydrolase (MNXR5481_i), EC 3.5.4.1, 3.5.4.21
   H(+) + creatinine + H2O <-> NH4(+) + N-methylhydantoin  (intracellular)
   Genes: Spea_2187

51. 1-Pyrroline-4-hydroxy-2-carboxylate aminohydrolase (decyclizing) (MNXR5984_i), EC 3.5.4.22
   H(+) + 4-hydroxy-1-pyrroline-2-carboxylate + H2O <-> NH4(+) + 2,5-dioxopentanoate  (intracellular)

52. ATP:carbamate phosphotransferase (MNXR1064_i), EC 2.7.2.2
   2 H(+) + carbamoyl phosphate(2-) + ADP <-> CO(2) + NH4(+) + ATP  (intracellular)

53. L-proline:(acceptor) oxidoreductase (MNXR56693_i), EC 1.5.99.8
   H(+) + AH2 + (S)-1-pyrroline-5-carboxylate <-> L-proline + an oxidized electron acceptor  (intracellular)
   Genes: Spea_3490 or Spea_1126 or MetaCyc_GHG5_3654_MONOMER

54. R00135 (MNXR59113_i), EC 3.4.11.5
   H2O + a peptide <-> L-proline + a peptide  (intracellular)
   Genes: Spea_3908

55. proline racemase (MNXR5681_i), EC 5.1.1.4
   D-proline zwitterion <-> L-proline  (intracellular)
   Genes: Spea_1705 or MetaCyc_GHG5_1790_MONOMER

56. L-Arginine amidinohydrolase (MNXR780_i), EC 3.5.3.1
   H2O + L-argininium(1+) <-> L-ornithinium(1+) + urea  (intracellular)
   Genes: MetaCyc_GHG5_3960_MONOMER

57. N-acetyl-L-citrulline amidohydrolase (MNXR8886_i), EC 3.5.1.16, 3.5.1.-
   H2O + N-acetyl-L-citrullinate <-> L-citrulline zwitterion + acetate  (intracellular)
   Genes: Spea_0226 or MetaCyc_GHG5_249_MONOMER

58. N-Acetylputrescine acetylhydrolase (MNXR6538_i), EC 3.5.1.62
   putrescine + acetate <-> N-acetylputrescinium + H2O  (intracellular)
   Genes: Spea_1042

59. L-Citrulline:L-aspartate ligase (AMP-forming) (MNXR783_i), EC 6.3.4.5
   H(+) + diphosphate(3-) + AMP + (N(omega)-L-arginino)succinate(1-) <-> L-citrulline zwitterion + ATP + L-aspartate(1-)  (intracellular)
   Genes: Spea_0230 or MetaCyc_GHG5_253_MONOMER

60. N2-succinyl-L-ornithine:2-oxoglutarate 5-aminotransferase (MNXR32423_i), EC 2.6.1.81
   N(2)-succinyl-L-ornithinate(1-) + 2-oxoglutarate <-> N-succinyl-L-glutamic 5-semialdehyde(2-) + L-glutamate  (intracellular)
   Genes: MetaCyc_GHG5_3680_MONOMER

61. glutamate putrescine ligase (MNXR33952_i), EC 6.3.1.11
   H(+) + gamma-L-glutamylputrescinium(1+) + ADP + phosphate <-> putrescine + ATP + L-glutamate  (intracellular)
   Genes: MetaCyc_GHG5_985_MONOMER

62. N4-Acetylaminobutanal:NAD+ oxidoreductase (MNXR3689_i), EC 1.2.1.3
   2 H(+) + NADH(2-) + 4-acetamidobutanoate <-> 4-acetamidobutanal + H2O + NAD(+)  (intracellular)
   Genes: Spea_3942 or MetaCyc_GHG5_977_MONOMER or MetaCyc_GHG5_1787_MONOMER or MetaCyc_GHG5_2224_MONOMER or MetaCyc_GHG5_3521_MONOMER or MetaCyc_GHG5_4116_MONOMER

63. ATP:N-acetyl-L-glutamate 5-phosphotransferase (MNXR382_i), EC 2.7.2.8
   ATP + N-acetyl-L-glutamate(2-) <-> N-acetyl-L-gamma-glutamyl phosphate(3-) + ADP  (intracellular)
   Genes: Spea_0228 or MetaCyc_GHG5_251_MONOMER

64. succinyl-CoA:L-arginine N2-succinyltransferase (MNXR879_i), EC 2.3.1.109
   H(+) + CoA + N(2)-(3-carboxylatopropionyl)-L-arginine(1-) <-> L-argininium(1+) + succinyl-CoA(5-)  (intracellular)
   Genes: Spea_3515

65. 2-(Nomega-L-arginino)succinate arginine-lyase (fumarate-forming) (MNXR782_i), EC 4.3.2.1
   L-argininium(1+) + fumarate(2-) <-> (N(omega)-L-arginino)succinate(1-)  (intracellular)
   Genes: Spea_0231 or MetaCyc_GHG5_254_MONOMER